Cardiolipin Biosynthesis CL(14:0/15:0/i-15:0/i-22:0) (SMP0199563, PW201256)

Organism: Homo sapiens
Category: Metabolite Pathway / Metabolic

Summary:
Cardiolipin (CL) is an important component of the inner mitochondrial membrane where it constitutes about 20% of the total lipid composition. It is essential for the optimal function of numerous enzymes that are involved in mitochondrial energy metabolism (Wikipedia). Cardiolipin biosynthesis occurs mainly in the mitochondria, but there also exists an alternative synthesis route for CDP-diacylglycerol that takes place in the endoplasmic reticulum. This second route may supplement this pathway. All membrane-localized enzymes are coloured dark green in the image. First, dihydroxyacetone phosphate (or glycerone phosphate) from glycolysis is used by the cytosolic enzyme glycerol-3-phosphate dehydrogenase [NAD(+)] to synthesize sn-glycerol 3-phosphate. Second, the mitochondrial outer membrane enzyme glycerol-3-phosphate acyltransferase esterifies an acyl-group to the sn-1 position of sn-glycerol 3-phosphate to form 1-acyl-sn-glycerol 3-phosphate (lysophosphatidic acid or LPA). Third, the enzyme 1-acyl-sn-glycerol-3-phosphate acyltransferase converts LPA into phosphatidic acid (PA or 1,2-diacyl-sn-glycerol 3-phosphate) by esterifying an acyl-group to the sn-2 position of the glycerol backbone. PA is then transferred to the inner mitochondrial membrane to continue cardiolipin synthesis. Fourth, magnesium-dependent phosphatidate cytidylyltransferase catalyzes the conversion of PA into CDP-diacylglycerol. Fifth, CDP-diacylglycerol--glycerol-3-phosphate 3-phosphatidyltransferase synthesizes phosphatidylglycerophosphate (PGP). Sixth, phosphatidylglycerophosphatase and protein-tyrosine phosphatase dephosphorylates PGP to form phosphatidylglycerol (PG). Last, cardiolipin synthase catalyzes the synthesis of cardiolipin by transferring a phosphatidyl group from a second CDP-diacylglycerol to PG. It requires a divalent metal cation cofactor.

Reactions among these elements:
1. Dihydroxyacetone phosphate + NADH => Glycerol 3-phosphate + NAD; catalyst: Glycerol-3-phosphate dehydrogenase [NAD(+)], cytoplasmic (GPD1)
2. CDP-DG(14:0/15:0) + Glycerol 3-phosphate => PGP(14:0/15:0) + Cytidine monophosphate; catalyst: CDP-diacylglycerol--glycerol-3-phosphate 3-phosphatidyltransferase, mitochondrial
3. Tetradecanoyl-CoA  + Glycerol 3-phosphate => Coenzyme A + LysoPA(14:0/0:0); catalyst: Glycerol-3-phosphate acyltransferase (GPAM), glycerol-3-phosphate acyltransferase
4. LysoPA(14:0/0:0) + Pentadecanoyl-CoA => Coenzyme A + PA(14:0/15:0); catalyst: 1-Acyl-sn-glycerol-3-phosphate acyltransferase epsilon

Proteins:
Glycerol-3-phosphate dehydrogenase [NAD(+)], cytoplasmic (GPD1, P21695); 1-Acyl-sn-glycerol-3-phosphate acyltransferase epsilon (AGPAT5, Q9NUQ2); Phosphatidate cytidylyltransferase 2 (CDS2, O95674); CDP-diacylglycerol--glycerol-3-phosphate 3-phosphatidyltransferase, mitochondrial (PGS1, Q32NB8); Phosphatidylglycerophosphatase and protein-tyrosine phosphatase 1 (PTPMT1, Q8WUK0); Cardiolipin synthase (CRLS1, Q9UJA2); Glycerol-3-phosphate acyltransferase

Genes in the diagram:
GPAM

Metabolites:
CDP-DG(14:0/15:0); CDP-DG(i-15:0/i-22:0); Coenzyme A; Cytidine monophosphate; Cytidine triphosphate; Dihydroxyacetone phosphate; Glycerol 3-phosphate; Hydrogen Ion; LysoPA(14:0/0:0); NAD; NADH; PA(14:0/15:0); Pentadecanoyl-CoA; PG(16:0/16:0); PGP(14:0/15:0); Phosphate; Pyrophosphate; Tetradecanoyl-CoA ; Water

References:
PMID 16678169, PMID 21173190, PMID 22409430, PMID 16460752, PMID 24549054, PMID 7772607, PMID 14702039, PMID 17974005